chitin degradation II (Vibrio) in an organism or community that the file does not name
Subsystem of ecoli (jotech/gapseq), a genome-scale metabolic model of an organism or community that the file does not name. It holds 8 reactions and 1 gene.

1. chitobiose N-acetylglucosaminohydrolase, EC 3.2.1.52
   H2O + Chitobiose -> 2 N-Acetyl-D-glucosamine  (cytosol)
   Genes: NP_415625.1
   KEGG R00022, R06141; MetaNetX MNXR95628

2. beta-D-Galactosyl-1,4-beta-D-glucosylceramide N-acetylhexosaminohydrolase, EC 3.2.1.52
   H2O + GA2 -> LacCer + N-Acetyl-D-chondrosamine  (cytosol)
   Genes: NP_415625.1
   KEGG R03492, R06001; MetaNetX MNXR108207

3. Trihexosylceramide N-acetylhexosaminohydrolase, EC 3.2.1.52
   H2O + Globoside -> N-Acetyl-D-chondrosamine + Trihexosylceramide  (cytosol)
   Genes: NP_415625.1
   KEGG R04184, R05963; MetaNetX MNXR108717

4. N-Acetyl-D-galactosaminyl-(N-acetylneuraminyl)-D-galactosyl-D- glucosylceramide N-acetylhexosaminohydrolase, EC 3.2.1.52
   H2O + GM2 -> N-Acetyl-D-chondrosamine + GM3  (cytosol)
   Genes: NP_415625.1
   KEGG R04586, R06004; MetaNetX MNXR108983

5. chitobiose N-acetylglucosaminohydrolase, EC 3.2.1.52
   H2O + Chitobiose -> 2 N-Acetyl-beta-D-glucosamine  (cytosol)
   Genes: NP_415625.1

6. beta-D-Galactosyl-1,4-beta-D-glucosylceramide N-acetylhexosaminohydrolase, EC 3.2.1.52
   H2O + GA2 -> LacCer + N-Acetyl-beta-D-galactosamine  (cytosol)
   Genes: NP_415625.1

7. Trihexosylceramide N-acetylhexosaminohydrolase, EC 3.2.1.52
   H2O + Globoside -> Trihexosylceramide + N-Acetyl-beta-D-galactosamine  (cytosol)
   Genes: NP_415625.1

8. N-Acetyl-D-galactosaminyl-(N-acetylneuraminyl)-D-galactosyl-D- glucosylceramide N-acetylhexosaminohydrolase, EC 3.2.1.52
   H2O + GM2 -> GM3 + N-Acetyl-beta-D-galactosamine  (cytosol)
   Genes: NP_415625.1